626929.0 (lanl/friendlyNets): Fatty Acid Degradation
Organism: Bacteroides clarus
8 reactions and 1 gene.
The model file names no subsystems; reactions are grouped by the subsystem or pathway that their identifiers have in BiGG, VMH, KEGG or MetaCyc, so a group may be only a fragment of its pathway.

reaction | equation | compartment | EC | gene rule | PMID
rxn02679_c0: Octanoyl-CoA:oxygen 2-oxidoreductase | FAD + Octanoyl-CoA + H+ ⇌ FADH2 + (2E)-Octenoyl-CoA | cytosol | 1.3.3.6, 1.3.99.-, 1.3.99.13 | I2F54_RS08135 | -
rxn02720_c0: Lauroyl-CoA:(acceptor) 2,3-oxidoreductase | Lauroyl-CoA + FAD + H+ ⇌ (2E)-Dodecenoyl-CoA + FADH2 | cytosol | 1.3.3.6, 1.3.99.-, 1.3.99.13 | I2F54_RS08135 | -
rxn03253_c0: Decanoyl-CoA:(acceptor) 2,3-oxidoreductase | Decanoyl-CoA + FAD + H+ ⇌ (2E)-Decenoyl-CoA + FADH2 | cytosol | 1.3.3.6, 1.3.99.-, 1.3.99.13 | I2F54_RS08135 | -
rxn01802_c0: Glutaryl-CoA:(acceptor) 2,3-oxidoreductase (decarboxylating) | Glutaryl-CoA + FAD + H+ → Crotonyl-CoA + CO2 + FADH2 | cytosol | 1.3.99.7 | I2F54_RS08135 | -
rxn00872_c0: Butanoyl-CoA:oxygen 2-oxidoreductase | Crotonyl-CoA + FADH2 → Butyryl-CoA + FAD + H+ | cytosol | 1.3.3.6, 1.3.8.1, 1.3.99.- | I2F54_RS08135 | -
rxn02803_c0: Tetradecanoyl-CoA:(acceptor) 2,3-oxidoreductase | FAD + H+ + Myristoyl-CoA ⇌ (2E)-Tetradecenoyl-CoA + FADH2 | cytosol | 1.3.3.6, 1.3.99.-, 1.3.99.13 | I2F54_RS08135 | -
rxn00946_c0: Palmitoyl-CoA:oxygen 2-oxidoreductase | FAD + H+ + Palmitoyl-CoA ⇌ (2E)-Hexadecenoyl-CoA + FADH2 | cytosol | 1.3.3.6, 1.3.8.9, 1.3.99.- | I2F54_RS08135 | -
rxn03251_c0: Hexanoyl-CoA:(acceptor) 2,3-oxidoreductase | Hexanoyl-CoA + FAD + H+ ⇌ (2E)-Hexenoyl-CoA + FADH2 | cytosol | 1.3.3.6, 1.3.8.1, 1.3.99.- | I2F54_RS08135 | -